One subsystem of Lactobacillus reuteri strain KLR3006 (Tjmoutinho/Lactobacillus), a genome-scale metabolic model of Limosilactobacillus reuteri: 7 reactions and 12 genes.
The model file names no subsystems; reactions are grouped by the subsystem or pathway that their identifiers have in BiGG, VMH, KEGG or MetaCyc, so a group may be only a fragment of its pathway.

1. dTTP:alpha-D-glucose-1-phosphate thymidylyltransferase, EC 2.7.7.24
   Glucose-1-phosphate + TTP <=> PPi + dTDPglucose  (cytosol)
   Genes: 1598_._307_._peg_._548

2. dTDPglucose 4,6-hydro-lyase, EC 4.2.1.46
   dTDPglucose => H2O + dTDP-4-oxo-6-deoxy-D-glucose  (cytosol)
   Genes: 1598_._307_._peg_._310 or 1598_._307_._peg_._544 or 1598_._307_._peg_._550 or 1598_._307_._peg_._856 or 1598_._307_._peg_._862

3. dTDP-4-dehydro-6-deoxy-D-glucose 3,5-epimerase, EC 5.1.3.13
   dTDP-4-oxo-6-deoxy-D-glucose <=> dTDP-4-oxo-L-rhamnose  (cytosol)
   Genes: 1598_._307_._peg_._549

4. dTDP-6-deoxy-L-mannose:NADP+ 4-oxidoreductase, EC 1.1.1.133
   NADP + dTDP-rhamnose <=> NADPH + H+ + dTDP-4-oxo-L-rhamnose  (cytosol)
   Genes: 1598_._307_._peg_._545 or 1598_._307_._peg_._545

5. 1D-myo-Inositol 3-phosphate phosphohydrolase, EC 3.1.3.25
   H2O + Inositol 3-phosphate => Phosphate + L-Inositol  (cytosol)
   Genes: 1598_._307_._peg_._2375

6. ATP:streptomycin 6-phosphotransferase, EC 2.7.1.72
   ATP + Streptomycin <=> ADP + Streptomycin 6-phosphate  (cytosol)
   Genes: 1598_._307_._peg_._1165 or 1598_._307_._peg_._2275

7. ATP:D-glucose 6-phosphotransferase, EC 2.7.1.1, 2.7.1.2
   ATP + D-Glucose <=> ADP + H+ + D-glucose-6-phosphate  (cytosol)
   Genes: 1598_._307_._peg_._1395

Subsystem: Streptomycin biosynthesis